One subsystem of iTSA525 (Wheaties91/ctherm_tsacch_coculture), a genome-scale metabolic model of an organism or community that the file does not name: 15 reactions and 13 genes.

- D-glucuronate ⇌ D-fructuronate in the cytoplasm. d-glucuronate aldose-ketose-isomerase (EC 5.3.1.12), encoded by GenBank_Uronate_isomerase.
- D-mannonate + Nicotinamide adenine dinucleotide ⇌ D-fructuronate + Nicotinamide adenine dinucleotide - reduced + H+ in the cytoplasm. d-mannonate:NAD+ 5-oxireductase (EC 1.1.1.57), encoded by GenBank_Mannitol_dehydrogenase_domain__containing_protein.
- D-tagaturonate ⇌ D-fructuronate in the cytoplasm. D-tagaturonate 3-epimerase (EC 1.1.1.57), encoded by GenBank_hypothetical_protein_0157.
- D-galacturonate ⇌ D-tagaturonate in the cytoplasm. D-Galacturonate aldose-ketose-isomerase (EC 5.3.1.12), encoded by GenBank_Uronate_isomerase.
- d-altronate + Nicotinamide adenine dinucleotide ⇌ D-tagaturonate + H+ + Nicotinamide adenine dinucleotide - reduced in the cytoplasm. D-Altronate:NAD+ 3-oxidoreductase (EC 1.1.1.58), encoded by GenBank_Altronate_oxidoreductase.
- 2 D-galacturonate ⇌ Digalacturonate + H2O in the cytoplasm. poly(1,4-alpha-D-galacturonate) glycanohydrolase (EC 3.2.1.67), encoded by GenBank_glycoside_hydrolase_family_4.
- 2 Digalacturonate ⇌ peptate + H2O in the extracellular. poly(1,4-alpha-D-galacturonate) glycanohydrolase (EC 3.2.1.82), encoded by GenBank_S__layer_domain__containing_protein.
- D-mannonate ⇌ 2-Dehydro-3-deoxy-D-gluconate + H2O in the cytoplasm. poly(1,4-alpha-D-galacturonate) glycanohydrolase (EC 4.2.1.8), encoded by GenBank_Mannonate_dehydratase.
- H+ + Nicotinamide adenine dinucleotide - reduced + (4S)-4,6-Dihydroxy-2-5-dioxohexanoate ⇌ 2-Dehydro-3-deoxy-D-gluconate + Nicotinamide adenine dinucleotide in the cytoplasm. 2-Dehydro-3-deoxy-D-gluconate:NAD+ 5-oxidoreductase (EC 1.1.1.127), encoded by GenBank_2__deoxy__D__gluconate_3__dehydrogenase.
- 2-Dehydro-3-deoxy-D-gluconate + ATP ⇌ 2-Dehydro-3-deoxy-D-gluconate 6-phosphate + ADP + H+ in the cytoplasm. 2-dehydro-3-deoxy-phosphogluconate aldolase (EC 4.1.2.14), encoded by 2__dehydro__3__deoxyphosphogluconate_aldolase/4__hydroxy__2__oxoglutarate_aldolase.
- Glyceraldehyde 3-phosphate + Pyruvate ⇌ 2-Dehydro-3-deoxy-D-gluconate 6-phosphate in the cytoplasm. 2-dehydro-3-deoxy-phosphogluconate aldolase (EC 4.1.2.14), encoded by 2__dehydro__3__deoxyphosphogluconate_aldolase/4__hydroxy__2__oxoglutarate_aldolase.
- (4S)-4,6-Dihydroxy-2-5-dioxohexanoate (5dh4dglcn_c) ⇌ (4S)-4,6-Dihydroxy-2-5-dioxohexanoate (46dh25dohxn_c) in the cytoplasm. 5-Dehydro-4-deoxy-D-glucuronate ketol-isomerase (EC 5.3.1.17), encoded by GenBank_4__deoxy__L__threo__5__hexosulose__uronate_ketol__isomerase.
- ADP glucose + D-Glucose 1-phosphate ⇌ Alpha-maltose 1-phosphate + ADP + H+ in the cytoplasm. ADP-alpha-D-glucose:alpha-D-glucose-1-phosphate 4-alpha-D-glucosyltransferase (configuration-retaining) (EC 2.4.1.342), encoded by glycogen_synthase.
- Alpha-maltose 1-phosphate + ADP + H+ ⇌ ATP + maltose in the cytoplasm. ATP:alpha-maltose 1-phosphotransferase (EC 2.7.1.175), encoded by GenBank_hypothetical_protein_0194.
- H2O + maltose ⇌ 2 D-Glucose in the cytoplasm. Alpha-glucosidase (EC 3.2.1.20), encoded by GenBank_glycoside_hydrolase_family_31.

Genes: GenBank_Uronate_isomerase, GenBank_Mannitol_dehydrogenase_domain__containing_protein, GenBank_hypothetical_protein_0157, GenBank_glycoside_hydrolase_family_4, GenBank_S__layer_domain__containing_protein, GenBank_Mannonate_dehydratase, GenBank_Altronate_oxidoreductase, GenBank_2__deoxy__D__gluconate_3__dehydrogenase, GenBank_4__deoxy__L__threo__5__hexosulose__uronate_ketol__isomerase, 2__dehydro__3__deoxyphosphogluconate_aldolase/4__hydroxy__2__oxoglutarate_aldolase, glycogen_synthase, GenBank_hypothetical_protein_0194, GenBank_glycoside_hydrolase_family_31

Subsystem: pentose and glucuronate interconversions